One subsystem of AP014655.1 (sDiegoMart/coralme), a genome-scale metabolic model of an organism or community that the file does not name: 120 reactions and 16 genes.
The model file names no subsystems; reactions are grouped by the subsystem or pathway that their identifiers have in BiGG, VMH, KEGG or MetaCyc, so a group may be only a fragment of its pathway.

reaction | equation | compartment | EC | gene rule | PMID
Acyl-(acyl carrier protein):phosphate acyltransferase (C12:0) | Phosphate + H+ + Dodecanoyl-ACP (n-C12:0ACP) → Acyl carrier protein + Dodecanoly-phosphate (n-C12:0) | cytosol | 2.3.1.15 | G_PA14_25670 [MT1_3233] and G_PA14_25640 [MT1_3236] | -
Acyl-phosphate:glycerol-3-phosphate acyltransferase (C12:0) | Dodecanoly-phosphate (n-C12:0) + Glycerol 3-phosphate → Phosphate + H+ + 1-dodecanoyl-sn-glycerol 3-phosphate | cytosol | 2.3.1.15 | G_PA14_07580 [MT1_4193] | -
1-tetradecanoyl-sn-glycerol 3-phosphate O-acyltransferase (n-C12:0) | Dodecanoyl-ACP (n-C12:0ACP) + 1-dodecanoyl-sn-glycerol 3-phosphate → Acyl carrier protein + 1,2-didodecanoyl-sn-glycerol 3-phosphate | cytosol | 2.3.1.51 | G_PA14_00060 [MT1_0292] | -
CDP-diacylglycerol synthetase (n-C12:0) | H+ + CTP + 1,2-didodecanoyl-sn-glycerol 3-phosphate → Diphosphate + CDP-1,2-didodecanoylglycerol | cytosol | 2.7.7.41 | G_PA14_17120 [MT1_3338] | -
Phosphatidylglycerol synthase (n-C12:0) | Glycerol 3-phosphate + CDP-1,2-didodecanoylglycerol → H+ + CMP + Phosphatidylglycerophosphate (didodecanoyl, n-C12:0) | cytosol | 2.7.8.5 | G_PA14_30670 [MT1_2424] | -
Phosphatidylglycerol phosphate phosphatase (n-C14:0) | H2O + Phosphatidylglycerophosphate (didodecanoyl, n-C12:0) → Phosphate + Phosphatidylglycerol (didodecanoyl, n-C12:0) | cytosol | 3.1.3.27 | G_PA14_11470 [MT1_1059] | -
Phosphatidylserine syntase (n-C12:0) | L-Serine + CDP-1,2-didodecanoylglycerol → H+ + CMP + Phosphatidylserine (didodecanoyl, n-C12:0) | cytosol | 2.7.8.8 | G_PA14_62120 [MT1_1346] | -
Phosphatidylserine decarboxylase (n-C12:0) | H+ + Phosphatidylserine (didodecanoyl, n-C12:0) → Phosphatidylethanolamine (didodecanoyl, n-C12:0) + CO2 | cytosol | 4.1.1.65 | G_PA14_65500 [MT1_0928] | -
Acyl-(acyl carrier protein):phosphate acyltransferase (C14:0) | Phosphate + H+ + Myristoyl-ACP (n-C14:0ACP) → Acyl carrier protein + Tetradecanoyl-phosphate (n-C14:0) | cytosol | 2.3.1.15 | G_PA14_25670 [MT1_3233] and G_PA14_25640 [MT1_3236] | -
Acyl-phosphate:glycerol-3-phosphate acyltransferase (C14:0) | Tetradecanoyl-phosphate (n-C14:0) + Glycerol 3-phosphate → Phosphate + H+ + 1-tetradecanoyl-sn-glycerol 3-phosphate | cytosol | 2.3.1.15 | G_PA14_07580 [MT1_4193] | -
1-tetradecanoyl-sn-glycerol 3-phosphate O-acyltransferase (n-C14:0) | Myristoyl-ACP (n-C14:0ACP) + 1-tetradecanoyl-sn-glycerol 3-phosphate → Acyl carrier protein + 1,2-ditetradecanoyl-sn-glycerol 3-phosphate | cytosol | 2.3.1.51 | G_PA14_00060 [MT1_0292] | -
CDP-diacylglycerol synthetase (n-C14:0) | H+ + CTP + 1,2-ditetradecanoyl-sn-glycerol 3-phosphate → Diphosphate + CDP-1,2-ditetradecanoylglycerol | cytosol | 2.7.7.41 | G_PA14_17120 [MT1_3338] | -
Phosphatidylglycerol synthase (n-C14:0) | Glycerol 3-phosphate + CDP-1,2-ditetradecanoylglycerol → H+ + CMP + Phosphatidylglycerophosphate (ditetradecanoyl, n-C14:0) | cytosol | 2.7.8.5 | G_PA14_30670 [MT1_2424] | -
Phosphatidylserine syntase (n-C14:0) | L-Serine + CDP-1,2-ditetradecanoylglycerol → H+ + CMP + Phosphatidylserine (ditetradecanoyl, n-C14:0) | cytosol | 2.7.8.8 | G_PA14_62120 [MT1_1346] | -
Phosphatidylserine decarboxylase (n-C14:0) | H+ + Phosphatidylserine (ditetradecanoyl, n-C14:0) → Phosphatidylethanolamine (ditetradecanoyl, n-C14:0) + CO2 | cytosol | 4.1.1.65 | G_PA14_65500 [MT1_0928] | -
Acyl-(acyl carrier protein):phosphate acyltransferase (C14:1) | Phosphate + H+ + Cis-tetradec-7-enoyl-[acyl-carrier protein] (n-C14:1) → Acyl carrier protein + Tetradecanoyl-phosphate (n-C14:1) | cytosol | 2.3.1.15 | G_PA14_25670 [MT1_3233] and G_PA14_25640 [MT1_3236] | -
Acyl-phosphate:glycerol-3-phosphate acyltransferase (C14:1) | Tetradecanoyl-phosphate (n-C14:1) + Glycerol 3-phosphate → Phosphate + H+ + 1-tetradec-7-enoyl-sn-glycerol 3-phosphate | cytosol | 2.3.1.15 | G_PA14_07580 [MT1_4193] | -
1-tetradec-7-enoyl-sn-glycerol 3-phosphate O-acyltransferase (n-C14:1) | Cis-tetradec-7-enoyl-[acyl-carrier protein] (n-C14:1) + 1-tetradec-7-enoyl-sn-glycerol 3-phosphate → Acyl carrier protein + 1,2-ditetradec-7-enoyl-sn-glycerol 3-phosphate | cytosol | 2.3.1.51 | G_PA14_00060 [MT1_0292] | -
CDP-diacylglycerol synthetase (n-C14:1) | H+ + CTP + 1,2-ditetradec-7-enoyl-sn-glycerol 3-phosphate → Diphosphate + CDP-1,2-ditetradec-7-enoylglycerol | cytosol | 2.7.7.41 | G_PA14_17120 [MT1_3338] | -
Phosphatidylglycerol synthase (n-C14:1) | Glycerol 3-phosphate + CDP-1,2-ditetradec-7-enoylglycerol → H+ + CMP + Phosphatidylglycerophosphate (ditetradec-7-enoyl, n-C14:1) | cytosol | 2.7.8.5 | G_PA14_30670 [MT1_2424] | -
Phosphatidylserine syntase (n-C14:1) | L-Serine + CDP-1,2-ditetradec-7-enoylglycerol → H+ + CMP + Phosphatidylserine (ditetradec-7-enoyl, n-C14:1) | cytosol | 2.7.8.8 | G_PA14_62120 [MT1_1346] | -
Phosphatidylserine decarboxylase (n-C14:1) | H+ + Phosphatidylserine (ditetradec-7-enoyl, n-C14:1) → Phosphatidylethanolamine (ditetradec-7-enoyl, n-C14:1) + CO2 | cytosol | 4.1.1.65 | G_PA14_65500 [MT1_0928] | -
Acyl-(acyl carrier protein):phosphate acyltransferase (C16:0) | Phosphate + H+ + Palmitoyl-ACP (n-C16:0ACP) → Acyl carrier protein + Hexadecanoyl-phosphate (n-C16:0) | cytosol | 2.3.1.15 | G_PA14_25670 [MT1_3233] and G_PA14_25640 [MT1_3236] | -
Acyl-phosphate:glycerol-3-phosphate acyltransferase (C16:0) | Hexadecanoyl-phosphate (n-C16:0) + Glycerol 3-phosphate → Phosphate + H+ + 1-hexadecanoyl-sn-glycerol 3-phosphate | cytosol | 2.3.1.15 | G_PA14_07580 [MT1_4193] | -
1-hexadecanoyl-sn-glycerol 3-phosphate O-acyltransferase (n-C16:0) | Palmitoyl-ACP (n-C16:0ACP) + 1-hexadecanoyl-sn-glycerol 3-phosphate → Acyl carrier protein + 1,2-dihexadecanoyl-sn-glycerol 3-phosphate | cytosol | 2.3.1.51 | G_PA14_00060 [MT1_0292] | -
CDP-diacylglycerol synthetase (n-C16:0) | H+ + CTP + 1,2-dihexadecanoyl-sn-glycerol 3-phosphate → Diphosphate + CDP-1,2-dihexadecanoylglycerol | cytosol | 2.7.7.41 | G_PA14_17120 [MT1_3338] | -
Phosphatidylglycerol synthase (n-C16:0) | Glycerol 3-phosphate + CDP-1,2-dihexadecanoylglycerol → H+ + CMP + Phosphatidylglycerophosphate (dihexadecanoyl, n-C16:0) | cytosol | 2.7.8.5 | G_PA14_30670 [MT1_2424] | -
Phosphatidylglycerol phosphate phosphatase (n-C16:0) | H2O + Phosphatidylglycerophosphate (dihexadecanoyl, n-C16:0) → Phosphate + Phosphatidylglycerol (dihexadecanoyl, n-C16:0) | cytosol | 3.1.3.27 | G_PA14_11470 [MT1_1059] | -
Phosphatidylserine syntase (n-C16:0) | L-Serine + CDP-1,2-dihexadecanoylglycerol → H+ + CMP + Phosphatidylserine (dihexadecanoyl, n-C16:0) | cytosol | 2.7.8.8 | G_PA14_62120 [MT1_1346] | -
Phosphatidylserine decarboxylase (n-C16:0) | H+ + Phosphatidylserine (dihexadecanoyl, n-C16:0) → Phosphatidylethanolamine (dihexadecanoyl, n-C16:0) + CO2 | cytosol | 4.1.1.65 | G_PA14_65500 [MT1_0928] | -
Acyl-(acyl carrier protein):phosphate acyltransferase (C16:1) | Phosphate + H+ + Cis-hexadec-9-enoyl-[acyl-carrier protein] (n-C16:1) → Acyl carrier protein + Hexadecanoyl-phosphate (n-C16:1) | cytosol | 2.3.1.15 | G_PA14_25670 [MT1_3233] and G_PA14_25640 [MT1_3236] | -
Acyl-phosphate:glycerol-3-phosphate acyltransferase (C16:1) | Hexadecanoyl-phosphate (n-C16:1) + Glycerol 3-phosphate → Phosphate + H+ + 1-hexadec-9-enoyl-sn-glycerol 3-phosphate | cytosol | 2.3.1.15 | G_PA14_07580 [MT1_4193] | -
1-hexadec-7-enoyl-sn-glycerol 3-phosphate O-acyltransferase (n-C16:1) | Cis-hexadec-9-enoyl-[acyl-carrier protein] (n-C16:1) + 1-hexadec-9-enoyl-sn-glycerol 3-phosphate → Acyl carrier protein + 1,2-dihexadec-9-enoyl-sn-glycerol 3-phosphate | cytosol | 2.3.1.51 | G_PA14_00060 [MT1_0292] | -
CDP-diacylglycerol synthetase (n-C16:1) | H+ + CTP + 1,2-dihexadec-9-enoyl-sn-glycerol 3-phosphate → Diphosphate + CDP-1,2-dihexadec-9-enoylglycerol | cytosol | 2.7.7.41 | G_PA14_17120 [MT1_3338] | -
Phosphatidylglycerol synthase (n-C16:1) | Glycerol 3-phosphate + CDP-1,2-dihexadec-9-enoylglycerol → H+ + CMP + Phosphatidylglycerophosphate (dihexadec-9-enoyl, n-C16:1) | cytosol | 2.7.8.5 | G_PA14_30670 [MT1_2424] | -
Phosphatidylglycerol phosphate phosphatase (n-C16:1) | H2O + Phosphatidylglycerophosphate (dihexadec-9-enoyl, n-C16:1) → Phosphate + Phosphatidylglycerol (dihexadec-9-enoyl, n-C16:1) | cytosol | 3.1.3.27 | G_PA14_11470 [MT1_1059] | -
Phosphatidylserine syntase (n-C16:1) | L-Serine + CDP-1,2-dihexadec-9-enoylglycerol → H+ + CMP + Phosphatidylserine (dihexadec-9-enoyl, n-C16:1) | cytosol | 2.7.8.8 | G_PA14_62120 [MT1_1346] | -
Phosphatidylserine decarboxylase (n-C16:1) | H+ + Phosphatidylserine (dihexadec-9-enoyl, n-C16:1) → Phosphatidylethanolamine (dihexadec-9enoyl, n-C16:1) + CO2 | cytosol | 4.1.1.65 | G_PA14_65500 [MT1_0928] | -
Phosphatidate phosphatase (n-C16:1) | H2O + 1,2-dihexadec-9-enoyl-sn-glycerol 3-phosphate → Phosphate + 1,2-Diacyl-sn-glycerol (dihexadec-9-enoyl, n-C16:1) | cytosol | - | - | -
Diacylglycerol kinase (n-C16:1) | ATP + 1,2-Diacyl-sn-glycerol (dihexadec-9-enoyl, n-C16:1) → ADP + H+ + 1,2-dihexadec-9-enoyl-sn-glycerol 3-phosphate | cytosol | 2.7.1.107 | G_PA14_17675 [MT1_4051] | -
Acyl-(acyl carrier protein):phosphate acyltransferase (C18:0) | Phosphate + H+ + Octadecanoyl-ACP (n-C18:0ACP) → Acyl carrier protein + Octadecanoyl-phosphate (n-C18:0) | cytosol | 2.3.1.15 | G_PA14_25670 [MT1_3233] and G_PA14_25640 [MT1_3236] | -
Acyl-phosphate:glycerol-3-phosphate acyltransferase (C18:0) | Octadecanoyl-phosphate (n-C18:0) + Glycerol 3-phosphate → Phosphate + H+ + 1-octadecanoyl-sn-glycerol 3-phosphate | cytosol | 2.3.1.15 | G_PA14_07580 [MT1_4193] | -
1-octadecanoyl-sn-glycerol 3-phosphate O-acyltransferase (n-C18:0) | Octadecanoyl-ACP (n-C18:0ACP) + 1-octadecanoyl-sn-glycerol 3-phosphate → Acyl carrier protein + 1,2-dioctadecanoyl-sn-glycerol 3-phosphate | cytosol | 2.3.1.51 | G_PA14_00060 [MT1_0292] | -
CDP-diacylglycerol synthetase (n-C18:0) | H+ + CTP + 1,2-dioctadecanoyl-sn-glycerol 3-phosphate → Diphosphate + CDP-1,2-dioctadecanoylglycerol | cytosol | 2.7.7.41 | G_PA14_17120 [MT1_3338] | -
Phosphatidylglycerol synthase (n-C18:0) | Glycerol 3-phosphate + CDP-1,2-dioctadecanoylglycerol → H+ + CMP + Phosphatidylglycerophosphate (dioctadecanoyl, n-C18:0) | cytosol | 2.7.8.5 | G_PA14_30670 [MT1_2424] | -
Phosphatidylglycerol phosphate phosphatase (n-C18:0) | H2O + Phosphatidylglycerophosphate (dioctadecanoyl, n-C18:0) → Phosphate + Phosphatidylglycerol (dioctadecanoyl, n-C18:0) | cytosol | 3.1.3.27 | G_PA14_11470 [MT1_1059] | -
Phosphatidylserine syntase (n-C18:0) | L-Serine + CDP-1,2-dioctadecanoylglycerol → H+ + CMP + Phosphatidylserine (dioctadecanoyl, n-C18:0) | cytosol | 2.7.8.8 | G_PA14_62120 [MT1_1346] | -
Phosphatidylserine decarboxylase (n-C18:0) | H+ + Phosphatidylserine (dioctadecanoyl, n-C18:0) → Phosphatidylethanolamine (dioctadecanoyl, n-C18:0) + CO2 | cytosol | 4.1.1.65 | G_PA14_65500 [MT1_0928] | -
Acyl-(acyl carrier protein):phosphate acyltransferase (C18:1) | Phosphate + H+ + Cis-octadec-11-enoyl-[acyl-carrier protein] (n-C18:1) → Acyl carrier protein + Octadecanoyl-phosphate (n-C18:1) | cytosol | 2.3.1.15 | G_PA14_25670 [MT1_3233] and G_PA14_25640 [MT1_3236] | -
Acyl-phosphate:glycerol-3-phosphate acyltransferase (C18:1) | Octadecanoyl-phosphate (n-C18:1) + Glycerol 3-phosphate → Phosphate + H+ + 1-octadec-11-enoyl-sn-glycerol 3-phosphate | cytosol | 2.3.1.15 | G_PA14_07580 [MT1_4193] | -
1-octadec-7-enoyl-sn-glycerol 3-phosphate O-acyltransferase (n-C18:1) | Cis-octadec-11-enoyl-[acyl-carrier protein] (n-C18:1) + 1-octadec-11-enoyl-sn-glycerol 3-phosphate → Acyl carrier protein + 1,2-dioctadec-11-enoyl-sn-glycerol 3-phosphate | cytosol | 2.3.1.51 | G_PA14_00060 [MT1_0292] | -
CDP-diacylglycerol synthetase (n-C18:1) | H+ + CTP + 1,2-dioctadec-11-enoyl-sn-glycerol 3-phosphate → Diphosphate + CDP-1,2-dioctadec-11-enoylglycerol | cytosol | 2.7.7.41 | G_PA14_17120 [MT1_3338] | -
Phosphatidylglycerol synthase (n-C18:1) | Glycerol 3-phosphate + CDP-1,2-dioctadec-11-enoylglycerol → H+ + CMP + Phosphatidylglycerophosphate (dioctadec-11-enoyl, n-C18:1) | cytosol | 2.7.8.5 | G_PA14_30670 [MT1_2424] | -
Phosphatidylglycerol phosphate phosphatase (n-C18:1) | H2O + Phosphatidylglycerophosphate (dioctadec-11-enoyl, n-C18:1) → Phosphate + Phosphatidylglycerol (dioctadec-11-enoyl, n-C18:1) | cytosol | 3.1.3.27 | G_PA14_11470 [MT1_1059] | -
Phosphatidylserine syntase (n-C18:1) | L-Serine + CDP-1,2-dioctadec-11-enoylglycerol → H+ + CMP + Phosphatidylserine (dioctadec-11-enoyl, n-C18:1) | cytosol | 2.7.8.8 | G_PA14_62120 [MT1_1346] | -
Phosphatidylserine decarboxylase (n-C18:1) | H+ + Phosphatidylserine (dioctadec-11-enoyl, n-C18:1) → Phosphatidylethanolamine (dioctadec-11-enoyl, n-C18:1) + CO2 | cytosol | 4.1.1.65 | G_PA14_65500 [MT1_0928] | -
Phosphatidate phosphatase (n-C18:1) | H2O + 1,2-dioctadec-11-enoyl-sn-glycerol 3-phosphate → Phosphate + 1,2-Diacyl-sn-glycerol (dioctadec-11-enoyl, n-C18:1) | cytosol | - | - | -
Diacylglycerol kinase (n-C18:1) | ATP + 1,2-Diacyl-sn-glycerol (dioctadec-11-enoyl, n-C18:1) → ADP + H+ + 1,2-dioctadec-11-enoyl-sn-glycerol 3-phosphate | cytosol | 2.7.1.107 | G_PA14_17675 [MT1_4051] | -
Diacylglycerol kinase (n-C12:0) | ATP + 1,2-Diacyl-sn-glycerol (didodecanoyl, n-C12:0) → ADP + H+ + 1,2-didodecanoyl-sn-glycerol 3-phosphate | cytosol | 2.7.1.107 | G_PA14_17675 [MT1_4051] | -
Diacylglycerol kinase (n-C14:0) | ATP + 1,2-Diacyl-sn-glycerol (ditetradecanoyl, n-C14:0) → ADP + H+ + 1,2-ditetradecanoyl-sn-glycerol 3-phosphate | cytosol | 2.7.1.107 | G_PA14_17675 [MT1_4051] | -
Diacylglycerol kinase (n-C14:1) | ATP + 1,2-Diacyl-sn-glycerol (ditetradec-7-enoyl, n-C14:1) → ADP + H+ + 1,2-ditetradec-7-enoyl-sn-glycerol 3-phosphate | cytosol | 2.7.1.107 | G_PA14_17675 [MT1_4051] | -
Diacylglycerol kinase (n-C16:0) | ATP + 1,2-Diacyl-sn-glycerol (dihexadecanoyl, n-C16:0) → ADP + H+ + 1,2-dihexadecanoyl-sn-glycerol 3-phosphate | cytosol | 2.7.1.107 | G_PA14_17675 [MT1_4051] | -
Diacylglycerol kinase (n-C18:0) | ATP + 1,2-Diacyl-sn-glycerol (dioctadecanoyl, n-C18:0) → ADP + H+ + 1,2-dioctadecanoyl-sn-glycerol 3-phosphate | cytosol | 2.7.1.107 | G_PA14_17675 [MT1_4051] | -
Glycerophosphodiester phosphodiesterase (Glycerophosphocholine) | H2O + Sn-Glycero-3-phosphocholine → H+ + Glycerol 3-phosphate + Choline | cytosol | 3.1.4.2, 3.1.4.46 | G_PA14_25400 [MT1_3258] | -
Glycerol-3-phosphate acyltransferase (C12:0) | Dodecanoyl-ACP (n-C12:0ACP) + Glycerol 3-phosphate → Acyl carrier protein + 1-dodecanoyl-sn-glycerol 3-phosphate | cytosol | 2.3.1.15 | G_PA14_16860 [MT1_1754] | -
Glycerol-3-phosphate acyltransferase (C14:0) | Myristoyl-ACP (n-C14:0ACP) + Glycerol 3-phosphate → Acyl carrier protein + 1-tetradecanoyl-sn-glycerol 3-phosphate | cytosol | 2.3.1.15 | G_PA14_16860 [MT1_1754] | -
Glycerol-3-phosphate acyltransferase (C14:1) | Cis-tetradec-7-enoyl-[acyl-carrier protein] (n-C14:1) + Glycerol 3-phosphate → Acyl carrier protein + 1-tetradec-7-enoyl-sn-glycerol 3-phosphate | cytosol | 2.3.1.15 | G_PA14_16860 [MT1_1754] | -
Glycerol-3-phosphate acyltransferase (C16:0) | Palmitoyl-ACP (n-C16:0ACP) + Glycerol 3-phosphate → Acyl carrier protein + 1-hexadecanoyl-sn-glycerol 3-phosphate | cytosol | 2.3.1.15 | G_PA14_16860 [MT1_1754] | -
Glycerol-3-phosphate acyltransferase (C16:1) | Cis-hexadec-9-enoyl-[acyl-carrier protein] (n-C16:1) + Glycerol 3-phosphate → Acyl carrier protein + 1-hexadec-9-enoyl-sn-glycerol 3-phosphate | cytosol | 2.3.1.15 | G_PA14_16860 [MT1_1754] | -
Glycerol-3-phosphate acyltransferase (C18:0) | Octadecanoyl-ACP (n-C18:0ACP) + Glycerol 3-phosphate → Acyl carrier protein + 1-octadecanoyl-sn-glycerol 3-phosphate | cytosol | 2.3.1.15 | G_PA14_16860 [MT1_1754] | -
Glycerol-3-phosphate acyltransferase (C18:1) | Cis-octadec-11-enoyl-[acyl-carrier protein] (n-C18:1) + Glycerol 3-phosphate → Acyl carrier protein + 1-octadec-11-enoyl-sn-glycerol 3-phosphate | cytosol | 2.3.1.15 | G_PA14_16860 [MT1_1754] | -
Glycerophosphodiester phosphodiesterase (Glycerophosphocholine) | H2O + Sn-Glycero-3-phosphocholine → H+ + Choline + Glycerol 3-phosphate | periplasm | 3.1.4.2, 3.1.4.46 | G_PA14_04550 [MT1_0696] | -
Glycerophosphodiester phosphodiesterase (Glycerophosphoethanolamine) | H2O + Sn-Glycero-3-phosphoethanolamine → H+ + Glycerol 3-phosphate + Ethanolamine | cytosol | 3.1.4.2, 3.1.4.46 | G_PA14_25400 [MT1_3258] | -
Glycerophosphodiester phosphodiesterase (Glycerophosphoserine) | H2O + Glycerophosphoserine → H+ + L-Serine + Glycerol 3-phosphate | cytosol | 3.1.4.46 | G_PA14_25400 [MT1_3258] | -
Glycerophosphodiester phosphodiesterase (Glycerophosphoserine) | H2O + Glycerophosphoserine → H+ + Glycerol 3-phosphate + L-Serine | periplasm | 3.1.4.46 | G_PA14_04550 [MT1_0696] | -
Glycerophosphodiester phosphodiesterase (Glycerophosphoglycerol) | H2O + Glycerophosphoglycerol → H+ + Glycerol + Glycerol 3-phosphate | cytosol | 3.1.4.46 | G_PA14_25400 [MT1_3258] | -
Glycerophosphodiester phosphodiesterase (Glycerophosphoinositol) | H2O + Sn-Glycero-3-phospho-1-inositol → H+ + Myo-Inositol + Glycerol 3-phosphate | cytosol | 3.1.4.44, 3.1.4.46 | G_PA14_25400 [MT1_3258] | -
Glycerophosphodiester phosphodiesterase (Glycerophosphoinositol) | H2O + Sn-Glycero-3-phospho-1-inositol → H+ + Glycerol 3-phosphate + Myo-Inositol | periplasm | 3.1.4.44, 3.1.4.46 | G_PA14_04550 [MT1_0696] | -
Lysophospholipase L1 (2-acylglycerophosphotidate, n-C12:0) (periplasm) | H2O + 1-dodecanoyl-sn-glycerol 3-phosphate → H+ + Dodecanoate (n-C12:0) + Glycerol 3-phosphate | periplasm | 3.1.1.5, 3.1.2.- | G_PA14_27160 [MT1_2062] | -
Lysophospholipase L1 (2-acylglycerophosphotidate, n-C14:0) (periplasm) | H2O + 1-tetradecanoyl-sn-glycerol 3-phosphate → H+ + Tetradecanoate (n-C14:0) + Glycerol 3-phosphate | periplasm | 3.1.1.5, 3.1.2.- | G_PA14_27160 [MT1_2062] | -
Lysophospholipase L1 (2-acylglycerophosphotidate, n-C14:1) (periplasm) | H2O + 1-tetradec-7-enoyl-sn-glycerol 3-phosphate → H+ + Tetradecenoate (n-C14:1) + Glycerol 3-phosphate | periplasm | 3.1.1.5, 3.1.2.- | G_PA14_27160 [MT1_2062] | -
Lysophospholipase L1 (2-acylglycerophosphotidate, n-C16:0) (periplasm) | H2O + 1-hexadecanoyl-sn-glycerol 3-phosphate → H+ + Hexadecanoate (n-C16:0) + Glycerol 3-phosphate | periplasm | 3.1.1.5, 3.1.2.- | G_PA14_27160 [MT1_2062] | -
Lysophospholipase L1 (2-acylglycerophosphotidate, n-C16:1) (periplasm) | H2O + 1-hexadec-9-enoyl-sn-glycerol 3-phosphate → H+ + Hexadecenoate (n-C16:1) + Glycerol 3-phosphate | periplasm | 3.1.1.5, 3.1.2.- | G_PA14_27160 [MT1_2062] | -
Lysophospholipase L1 (2-acylglycerophosphotidate, n-C18:0) (periplasm) | H2O + 1-octadecanoyl-sn-glycerol 3-phosphate → H+ + Octadecanoate (n-C18:0) + Glycerol 3-phosphate | periplasm | 3.1.1.5, 3.1.2.- | G_PA14_27160 [MT1_2062] | -
Lysophospholipase L1 (2-acylglycerophosphotidate, n-C18:1) (periplasm) | H2O + 1-octadec-11-enoyl-sn-glycerol 3-phosphate → H+ + Octadecenoate (n-C18:1) + Glycerol 3-phosphate | periplasm | 3.1.1.5, 3.1.2.- | G_PA14_27160 [MT1_2062] | -
Lysophospholipase L1 (2-acylglycerophosphoglycerol, n-C12:0) (periplasm) | H2O + 1-Acyl-sn-glycero-3-phosphoglycerol (n-C12:0) → H+ + Dodecanoate (n-C12:0) + Glycerophosphoglycerol | periplasm | 3.1.1.5, 3.1.2.- | G_PA14_27160 [MT1_2062] | -
Glycerophosphodiester phosphodiesterase (Glycerophosphoglycerol) | H2O + Glycerophosphoglycerol → H+ + Glycerol + Glycerol 3-phosphate | periplasm | 3.1.4.46 | G_PA14_04550 [MT1_0696] | -
Cardiolipin synthase (periplasmic, n-C12:0) | 2 Phosphatidylglycerol (didodecanoyl, n-C12:0) ⇌ Cardiolipin (tetradodecanoyl, n-C12:0) + Glycerol | periplasm | 2.7.8.- | G_PA14_36690 [MT1_2485] | -
Cardiolipin hydrolase (periplasm, n-C12:0) | H2O + Cardiolipin (tetradodecanoyl, n-C12:0) → H+ + 1,2-didodecanoyl-sn-glycerol 3-phosphate + Phosphatidylglycerol (didodecanoyl, n-C12:0) | periplasm | - | - | -
Cardiolipin synthase (periplasmic, n-C14:0) | 2 Phosphatidylglycerol (ditetradecanoyl, n-C14:0) ⇌ Cardiolipin (tetratetradecanoyl, n-C14:0) + Glycerol | periplasm | 2.7.8.- | G_PA14_36690 [MT1_2485] | -
Cardiolipin hydrolase (periplasm, n-C14:0) | H2O + Cardiolipin (tetratetradecanoyl, n-C14:0) → H+ + 1,2-ditetradecanoyl-sn-glycerol 3-phosphate + Phosphatidylglycerol (ditetradecanoyl, n-C14:0) | periplasm | - | - | -
Cardiolipin synthase (periplasmic, n-C14:1) | 2 Phosphatidylglycerol (ditetradec-7-enoyl, n-C14:1) ⇌ Cardiolipin (tetratetradec-7-enoyl, n-C14:1) + Glycerol | periplasm | 2.7.8.- | G_PA14_36690 [MT1_2485] | -
Cardiolipin hydrolase (periplasm, n-C14:1) | H2O + Cardiolipin (tetratetradec-7-enoyl, n-C14:1) → H+ + 1,2-ditetradec-7-enoyl-sn-glycerol 3-phosphate + Phosphatidylglycerol (ditetradec-7-enoyl, n-C14:1) | periplasm | - | - | -
Cardiolipin synthase (periplasmic, n-C16:0) | 2 Phosphatidylglycerol (dihexadecanoyl, n-C16:0) ⇌ Cardiolipin (tetrahexadecanoyl, n-C16:0) + Glycerol | periplasm | 2.7.8.- | G_PA14_36690 [MT1_2485] | -
Cardiolipin hydrolase (periplasm, n-C16:0) | H2O + Cardiolipin (tetrahexadecanoyl, n-C16:0) → H+ + Phosphatidylglycerol (dihexadecanoyl, n-C16:0) + 1,2-dihexadecanoyl-sn-glycerol 3-phosphate | periplasm | - | - | -
Phospholipase A2 (phosphatidylglycerol, n-C16:0) (periplasm) | H2O + Phosphatidylglycerol (dihexadecanoyl, n-C16:0) → H+ + Hexadecanoate (n-C16:0) + 1-Acyl-sn-glycero-3-phosphoglycerol (n-C16:0) | periplasm | - | - | -
Lysophospholipase L1 (2-acylglycerophosphoglycerol, n-C16:0) (periplasm) | H2O + 1-Acyl-sn-glycero-3-phosphoglycerol (n-C16:0) → H+ + Hexadecanoate (n-C16:0) + Glycerophosphoglycerol | periplasm | 3.1.1.5, 3.1.2.- | G_PA14_27160 [MT1_2062] | -
Cardiolipin synthase (periplasmic, n-C16:1) | 2 Phosphatidylglycerol (dihexadec-9-enoyl, n-C16:1) ⇌ Cardiolipin (tetrahexadec-9-enoyl, n-C16:1) + Glycerol | periplasm | 2.7.8.- | G_PA14_36690 [MT1_2485] | -
Cardiolipin hydrolase (periplasm, n-C16:1) | H2O + Cardiolipin (tetrahexadec-9-enoyl, n-C16:1) → H+ + 1,2-dihexadec-9-enoyl-sn-glycerol 3-phosphate + Phosphatidylglycerol (dihexadec-9-enoyl, n-C16:1) | periplasm | - | - | -
Cardiolipin synthase (periplasmic, n-C18:0) | 2 Phosphatidylglycerol (dioctadecanoyl, n-C18:0) ⇌ Cardiolipin (tetraoctadecanoyl, n-C18:0) + Glycerol | periplasm | 2.7.8.- | G_PA14_36690 [MT1_2485] | -
Cardiolipin hydrolase (periplasm, n-C18:0) | H2O + Cardiolipin (tetraoctadecanoyl, n-C18:0) → H+ + 1,2-dioctadecanoyl-sn-glycerol 3-phosphate + Phosphatidylglycerol (dioctadecanoyl, n-C18:0) | periplasm | - | - | -
Cardiolipin synthase (periplasmic, n-C18:1) | 2 Phosphatidylglycerol (dioctadec-11-enoyl, n-C18:1) ⇌ Cardiolipin (tetraoctadec-11-enoyl, n-C18:1) + Glycerol | periplasm | 2.7.8.- | G_PA14_36690 [MT1_2485] | -
Cardiolipin hydrolase (periplasm, n-C18:1) | H2O + Cardiolipin (tetraoctadec-11-enoyl, n-C18:1) → H+ + 1,2-dioctadec-11-enoyl-sn-glycerol 3-phosphate + Phosphatidylglycerol (dioctadec-11-enoyl, n-C18:1) | periplasm | - | - | -
Phosphatidylglycerol phosphate phosphatase (periplasm, n-C14:0) | H2O + Phosphatidylglycerophosphate (didodecanoyl, n-C12:0) → Phosphate + Phosphatidylglycerol (didodecanoyl, n-C12:0) | periplasm | 3.1.3.27 | G_PA14_11470 [MT1_1059] | -
Phosphatidylglycerol phosphate phosphatase (periplasm, n-C14:0) | H2O + Phosphatidylglycerophosphate (ditetradecanoyl, n-C14:0) → Phosphate + Phosphatidylglycerol (ditetradecanoyl, n-C14:0) | periplasm | 3.1.3.27 | G_PA14_11470 [MT1_1059] | -
Phosphatidylglycerol phosphate phosphatase (periplasm, n-C14:1) | H2O + Phosphatidylglycerophosphate (ditetradec-7-enoyl, n-C14:1) → Phosphate + Phosphatidylglycerol (ditetradec-7-enoyl, n-C14:1) | periplasm | 3.1.3.27 | G_PA14_11470 [MT1_1059] | -
Phosphatidylglycerol phosphate phosphatase (periplasm, n-C16:0) | H2O + Phosphatidylglycerophosphate (dihexadecanoyl, n-C16:0) → Phosphate + Phosphatidylglycerol (dihexadecanoyl, n-C16:0) | periplasm | 3.1.3.27 | G_PA14_11470 [MT1_1059] | -
Phosphatidylglycerol phosphate phosphatase (periplasm, n-C16:1) | H2O + Phosphatidylglycerophosphate (dihexadec-9-enoyl, n-C16:1) → Phosphate + Phosphatidylglycerol (dihexadec-9-enoyl, n-C16:1) | periplasm | 3.1.3.27 | G_PA14_11470 [MT1_1059] | -
Phosphatidylglycerol phosphate phosphatase (periplasm, n-C18:0) | H2O + Phosphatidylglycerophosphate (dioctadecanoyl, n-C18:0) → Phosphate + Phosphatidylglycerol (dioctadecanoyl, n-C18:0) | periplasm | 3.1.3.27 | G_PA14_11470 [MT1_1059] | -
Phosphatidylglycerol phosphate phosphatase (periplasm, n-C18:1) | H2O + Phosphatidylglycerophosphate (dioctadec-11-enoyl, n-C18:1) → Phosphate + Phosphatidylglycerol (dioctadec-11-enoyl, n-C18:1) | periplasm | 3.1.3.27 | G_PA14_11470 [MT1_1059] | -
Phospholipase A2 (phosphatidylethanolamine, n-C16:0) (periplasm) | H2O + Phosphatidylethanolamine (dihexadecanoyl, n-C16:0) → H+ + Hexadecanoate (n-C16:0) + 1-Acyl-sn-glycero-3-phosphoethanolamine (n-C16:0) | periplasm | - | - | -
Lysophospholipase L1 (2-acylglycerophosphoethanolamine, n-C16:0) (periplasm) | H2O + 1-Acyl-sn-glycero-3-phosphoethanolamine (n-C16:0) → H+ + Hexadecanoate (n-C16:0) + Sn-Glycero-3-phosphoethanolamine | periplasm | 3.1.1.5, 3.1.2.- | G_PA14_27160 [MT1_2062] | -
Glycerophosphodiester phosphodiesterase (Glycerophosphoethanolamine) | H2O + Sn-Glycero-3-phosphoethanolamine → H+ + Ethanolamine + Glycerol 3-phosphate | periplasm | 3.1.4.2, 3.1.4.46 | G_PA14_04550 [MT1_0696] | -
Phospholipase A2 (phosphatidylethanolamine, n-C18:0) (periplasm) | H2O + Phosphatidylethanolamine (dioctadecanoyl, n-C18:0) → H+ + Octadecanoate (n-C18:0) + 1-Acyl-sn-glycero-3-phosphoethanolamine (n-C18:0) | periplasm | - | - | -
Lysophospholipase L1 (2-acylglycerophosphoethanolamine, n-C18:0) (periplasm) | H2O + 1-Acyl-sn-glycero-3-phosphoethanolamine (n-C18:0) → H+ + Octadecanoate (n-C18:0) + Sn-Glycero-3-phosphoethanolamine | periplasm | 3.1.1.5, 3.1.2.- | G_PA14_27160 [MT1_2062] | -
sn-Glycerol-3-phosphate:NAD+ 2-oxidoreductase | H+ + Nicotinamide adenine dinucleotide - reduced + Dihydroxyacetone phosphate → Nicotinamide adenine dinucleotide + Glycerol 3-phosphate | cytosol | 1.1.1.94 | G_PA14_43640 [MT1_2037] | -
Phospholipase A2 (phosphatidylethanolamine, n-C12:0) (periplasm) | H2O + Phosphatidylethanolamine (didodecanoyl, n-C12:0) → H+ + Dodecanoate (n-C12:0) + 1-Acyl-sn-glycero-3-phosphoethanolamine (n-C12:0) | periplasm | - | - | -
Lysophospholipase L1 (2-acylglycerophosphoethanolamine, n-C12:0) (periplasm) | H2O + 1-Acyl-sn-glycero-3-phosphoethanolamine (n-C12:0) → H+ + Dodecanoate (n-C12:0) + Sn-Glycero-3-phosphoethanolamine | periplasm | 3.1.1.5, 3.1.2.- | G_PA14_27160 [MT1_2062] | -
Phospholipase A2 (phosphatidylethanolamine, n-C16:1) (periplasm) | H2O + Phosphatidylethanolamine (dihexadec-9enoyl, n-C16:1) → H+ + Hexadecenoate (n-C16:1) + 1-Acyl-sn-glycero-3-phosphoethanolamine (n-C16:1) | periplasm | - | - | -
Lysophospholipase L1 (2-acylglycerophosphoethanolamine, n-C16:1) (periplasm) | H2O + 1-Acyl-sn-glycero-3-phosphoethanolamine (n-C16:1) → H+ + Hexadecenoate (n-C16:1) + Sn-Glycero-3-phosphoethanolamine | periplasm | 3.1.1.5, 3.1.2.- | G_PA14_27160 [MT1_2062] | -

Subsystem: Glycerophospholipid metabolism